One subsystem of Ruminiclostridium_9 (cgj-tang/MAMBO_MCMC_run), a genome-scale metabolic model of Acetivibrio thermocellus DSM 2360: 4 reactions and 1 gene.
The model file names no subsystems; reactions are grouped by the subsystem or pathway that their identifiers have in BiGG, VMH, KEGG or MetaCyc, so a group may be only a fragment of its pathway.

1. sinapoyl aldehyde:NAD oxidoreductase, EC 1.2.1.68
   H2O + NAD + Sinapaldehyde <=> NADH + 2 H+ + Sinapate  (cytosol_0)
   Genes: fig|572545.3.peg.2096

2. sinapoyl aldehyde:NADP oxidoreductase, EC 1.2.1.68
   H2O + NADP + Sinapaldehyde <=> NADPH + 2 H+ + Sinapate  (cytosol_0)
   Genes: fig|572545.3.peg.2096

3. Coniferyl aldehyde:NAD oxidoreductase, EC 1.2.1.68
   H2O + NAD + Ferulaldehyde <=> NADH + 2 H+ + Ferulate  (cytosol_0)
   Genes: fig|572545.3.peg.2096

4. Coniferyl aldehyde:NADP oxidoreductase, EC 1.2.1.68
   H2O + NADP + Ferulaldehyde <=> NADPH + 2 H+ + Ferulate  (cytosol_0)
   Genes: fig|572545.3.peg.2096

Subsystem: Phenylpropanoid biosynthesis